Starch and sucrose metabolism in Roseburia intestinalis
Subsystem of . (ModelSEED/MicrobiomeNotebooks), a genome-scale metabolic model of Roseburia intestinalis. It holds 13 reactions and 27 genes.
The model file names no subsystems; reactions are grouped by the subsystem or pathway that their identifiers have in BiGG, VMH, KEGG or MetaCyc, so a group may be only a fragment of its pathway.

reaction | equation | compartment | EC | gene rule | PMID
alpha,alpha-Trehalose:orthophosphate beta-D-glucosyltransferase | Phosphate + TRHL ⇌ D-Glucose + beta-D-Glucose 1-phosphate | cytosol | 2.4.1.64 | (GGDGDE_05575 or GGDGDE_15900) and GGDGDE_05575 | -
Amylomaltase (maltotetraose) | Maltose + Maltotetraose ⇌ D-Glucose + Maltopentaose | cytosol | 2.4.1.25, 2.4.1.8, 3.2.1.20 | GGDGDE_02750 or GGDGDE_07960 | -
Maltose:phosphate 1-beta-D-glucosyltransferase | Phosphate + Maltose ⇌ D-Glucose + beta-D-Glucose 1-phosphate | cytosol | 2.4.1.8 | (GGDGDE_05575 or GGDGDE_15900) and GGDGDE_05575 | -
Amylomaltase (maltopentaose) | Maltose + Maltopentaose ⇌ D-Glucose + Maltohexaose | cytosol | 2.4.1.25, 2.4.1.8, 3.2.1.20 | GGDGDE_02750 or GGDGDE_07960 | -
Amylomaltase (maltotriose) | Maltose + Amylotriose ⇌ D-Glucose + Maltotetraose | cytosol | 2.4.1.25, 2.4.1.8, 3.2.1.20 | GGDGDE_02750 or GGDGDE_07960 | -
Maltodextrin glucosidase (maltotriose) | H2O + Amylotriose ⇌ D-Glucose + Maltose | cytosol | 2.4.1.8, 3.2.1.20 | GGDGDE_05585 | -
cellobiose:phosphate alpha-D-glucosyltransferase | Phosphate + CELB ⇌ D-Glucose + Glucose-1-phosphate | cytosol | 2.4.1.20 | GGDGDE_04165 or GGDGDE_11735 or GGDGDE_13680 | -
ATP:alpha-D-glucose-1-phosphate adenylyltransferase | ATP + Glucose-1-phosphate → PPi + ADPglucose | cytosol | 2.7.7.27 | GGDGDE_17380 or GGDGDE_17385 | -
CTP:alpha-D-glucose-1-phosphate cytidylyltransferase | CTP + Glucose-1-phosphate → PPi + CDP-glucose | cytosol | 2.7.7.33 | GGDGDE_03985 | -
sucrose:phosphate alpha-D-glucosyltransferase | Phosphate + Sucrose ⇌ D-Fructose + Glucose-1-phosphate | cytosol | 2.4.1.7 | GGDGDE_20015 | -
maltose glucohydrolase | H2O + Maltose → 2 D-Glucose | cytosol | 3.2.1.20 | GGDGDE_17430 or GGDGDE_05585 | -
beta-D-Glucose 1-phosphate 1,6-phosphomutase | beta-D-Glucose 1-phosphate ⇌ beta-D-Glucose 6-phosphate | cytosol | 5.4.2.6 | GGDGDE_05550 | -
cellobiose glucohydrolase | H2O + CELB → 2 D-Glucose | cytosol | 3.2.1.21, 3.2.1.74 | GGDGDE_00060 or GGDGDE_01070 or GGDGDE_01075 or GGDGDE_01240 or GGDGDE_04315 or GGDGDE_04335 or GGDGDE_04340 or GGDGDE_05885 or GGDGDE_07730 or GGDGDE_13660 or GGDGDE_13665 or GGDGDE_13695 or GGDGDE_18945 | -

Genes: GGDGDE_17430, GGDGDE_05585, GGDGDE_02750, GGDGDE_07960, GGDGDE_17380, GGDGDE_17385, GGDGDE_05575, GGDGDE_15900, GGDGDE_05550, GGDGDE_03985, GGDGDE_00060, GGDGDE_01070, GGDGDE_01075, GGDGDE_01240, GGDGDE_04315, GGDGDE_04335, GGDGDE_04340, GGDGDE_05885, GGDGDE_07730, GGDGDE_13660, GGDGDE_13665, GGDGDE_13695, GGDGDE_18945, GGDGDE_20015, GGDGDE_04165, GGDGDE_11735, GGDGDE_13680